AGORA2 Rothia dentocariosa ATCC 17931: genome-scale metabolic model of Rothia dentocariosa ATCC 17931 (version 2.01)
AGORA2 reconstructs the metabolism of human-associated microbes: drafts from KBase/ModelSEED refined with the DEMETER pipeline (Heinken et al. 2023, PMID 36658342).

The model has 1029 reactions, 984 metabolites and 599 genes. Metabolites by compartment: cytosol 859, extracellular space 125.

Subsystems (reactions, genes):
- Exchange/demand reaction: 140, 102
- Transport, extracellular: 125, 63
- Fatty acid synthesis: 109, 16
- Glycerophospholipid metabolism: 81, 13
- Nucleotide interconversion: 44, 26
- Cell wall biosynthesis: 38, 15
- Glycolysis/gluconeogenesis: 33, 30
- Valine, leucine, and isoleucine metabolism: 32, 22
- Folate metabolism: 30, 23
- Methionine and cysteine metabolism: 18, 18
- Peptide metabolism: 18, 5
- Citric acid cycle: 17, 13
- Reactions with no subsystem: 16, 26
- Terpenoid backbone biosynthesis: 15, 8
- Arginine and proline metabolism: 14, 11
- Ubiquinone and other terpenoid-quinone biosynthesis: 12, 11
- Vitamin B2 metabolism: 12, 11
- Glycine, serine, alanine, and threonine metabolism: 12, 13
- Starch and sucrose metabolism: 12, 5
- CoA synthesis: 11, 10
- Pyruvate metabolism: 11, 9
- Purine synthesis: 11, 11
- Phenylalanine metabolism: 11, 12
- Pentose phosphate pathway: 11, 11
- Pyrimidine synthesis: 10, 12
- Heme synthesis: 10, 10
- Thiamine metabolism: 10, 9
- Lysine metabolism: 9, 8
- Aminosugar metabolism: 9, 7
- Tryptophan metabolism: 9, 12
- NAD metabolism: 9, 8
- Propanoate metabolism: 8, 11
- Glutamate metabolism: 8, 8
- Vitamin B12 metabolism: 8, 4
- Fructose and mannose metabolism: 8, 8
- Alanine and aspartate metabolism: 7, 6
- Butanoate metabolism: 6, 6
- Vitamin B6 metabolism: 5, 3
- Tyrosine metabolism: 4, 5
- Pentose and glucuronate interconversions: 4, 4
- Urea cycle: 4, 3
- Nucleotide salvage pathway: 4, 5
- Galactose metabolism: 4, 4
- Histidine metabolism: 4, 4
- Nitrogen metabolism: 4, 3
- Beta-alanine metabolism: 3, 3
- Drug metabolism: 3, 4
- Pyrimidine catabolism: 3, 3
- Tetrahydrobiopterin metabolism: 3, 2
- Cholesterol metabolism: 3, 2
- ROS detoxification: 3, 4
- Fatty acid oxidation: 2, 6
- Glutathione metabolism: 2, 5
- Biotin metabolism: 2, 3
- Benzoate degradation: 2, 2
- Oxidative phosphorylation: 2, 5
- Nucleotide sugar metabolism: 2, 2
- Glyoxylate and dicarboxylate metabolism: 2, 2
- tRNA Charging: 2, 2
- Miscellaneous: 2, 3
- Lipopolysaccharide biosynthesis: 2, 2
- Plant polysaccharide degradation: 2, 3
- Sulfur metabolism: 2, 2
- Unassigned: 2, 1
- Ascorbate and aldarate metabolism: 1, 1
- Squalene and cholesterol synthesis: 1, 1
- Vitamin A metabolism: 1, 1
- Lipoate metabolism: 1, 1
- Others: 1, 1
- Purine catabolism: 1, 1
- CoA catabolism: 1, 1
- Bile acid synthesis: 1, 1

Biomass reaction biomass378: 0.0030965 10-Formyltetrahydrofolate + 0.0030965 2-Demethylmenaquinone 8 + 0.0030965 5-Methyltetrahydrofolate + 0.0030965 acyl carrier protein + 0.025011 Peptidoglycan polymer (n subunits) + 0.0030965 Adenosylcobalamin + 0.42793 L-alanine + 0.0030965 S-Adenosyl-L-methionine + 0.2467 L-arginine + 0.20083 L-asparagine + 0.20083 L-aspartate + 40.1102 ATP + 0.0030965 calcium(2+) + 0.0030965 Chloride + 0.010648 cardiolipin (tetraoctadecanoyl, n-C18:0) + 0.010648 cardiolipin (14-methyl-hexadecanoyl, anteiso-C17) + 0.010648 cardiolipin (15-methyl-hexadecanoyl, iso-C17) + 0.0030965 Coenzyme A + 0.0030965 Co2+ + 0.084104 CTP + 0.0030965 Cu2+ + 0.076146 L-cysteine + 0.014839 dATP + 0.017202 dCTP + 0.017202 dGTP + DNA replication + 0.014839 dTTP + 0.0030965 Flavin adenine dinucleotide oxidized + 0.0030965 Fe2+ + 0.0030965 Fe3+ + 0.21909 L-glutamine + 0.21909 L-glutamate + 0.50987 Glycine + 0.001806 glycerol teichoic acid (n=45), linked, unsubstituted + 0.001806 glycerol teichoic acid (n=45), linked, D-ala substituted + 0.001806 glycerol teichoic acid (n=45), linked, glucose substituted + 0.0030965 Reduced glutathione + 0.13541 GTP + 35.5403 Water + 0.079264 L-histidine + 0.2418 L-isoleucine + 0.0030965 potassium + 0.37539 L-leucine + 0.28544 L-lysine + 0.1278 L-methionine + 0.0030965 magnesium + 0.0030965 Mn2+ + 0.0030965 Menaquinone 8 + 0.0030965 Nicotinamide adenine dinucleotide + 0.0030965 Nicotinamide adenine dinucleotide phosphate + 0.010648 phosphatidylethanolamine (dioctadecanoyl, n-C18:0) + 0.010648 Phosphatidylethanolamine (14-methyl-hexadecanoyl, anteiso-C17) + 0.010648 Phosphatidylethanolamine (15-methyl-hexadecanoyl, iso-C17) + 0.010648 Phosphatidylglycerol (dioctadecanoyl, n-C18:0) + 0.010648 Phosphatidylglycerol (14-methyl-hexadecanoyl, anteiso-C17) + 0.010648 Phosphatidylglycerol (15-methyl-hexadecanoyl, iso-C17) + 0.15452 L-phenylalanine + 0.0030965 Protoheme + 0.18435 L-proline + Protein biosynthesis + 0.0030965 Putrescine + 0.0030965 Pyridoxal 5-phosphate + 0.0030965 Ubiquinone-8 + 0.0030965 Riboflavin + RNA transcription + 0.17946 L-serine + 0.0030965 Siroheme + 0.0030965 sulfate + 0.0030965 Spermidine + 0.001885 minor teichoic acid (acetylgalactosamine glucose phosphate, n=30) + 0.0030965 5,6,7,8-Tetrahydrofolate + 0.0030965 Thiamine diphosphate + 0.21107 L-threonine + 0.047202 L-tryptophan + 0.12068 L-tyrosine + 0.025011 Undecaprenyl diphosphate + 0.090832 UTP + 0.35223 L-valine + 0.0030965 Zinc => 0.025011 Peptidoglycan polymer (n-1 subunits) + 40 ADP + 0.0030965 apoprotein + Produced biomass + 0.0030965 Cobinamide + 0.0030965 5,6-Dimethylbenzimidazole + 40 proton + 39.9969 hydrogenphosphate + 0.4846 Diphosphate